Organism: Rattus norvegicus
Category: Metabolic

## Description
A triglyceride (TG, triacylglycerol, TAG, or triacylglyceride) is an ester derived from glycerol and three fatty acids. Triglycerides are the main constituents of body fat in humans and other animals, as well as vegetable fat. They are also present in the blood to enable the bidirectional transference of adipose fat and blood glucose from the liver, and are a major component of human skin oils (Wikipedia). De novo biosynthesis of triglycerides is also known as the phosphatidic acid pathway, and it is mainly associated with the liver and adipose tissue. All membrane-localized enzymes are coloured dark green in the image. First, dihydroxyacetone phosphate (or glycerone phosphate) from glycolysis is used by the cytosolic enzyme glycerol-3-phosphate dehydrogenase [NAD(+)] to synthesize sn-glycerol 3-phosphate. Second, the mitochondrial outer membrane enzyme glycerol-3-phosphate acyltransferase esterifies an acyl-group to the sn-1 position of sn-glycerol 3-phosphate to form 1-acyl-sn-glycerol 3-phosphate (lysophosphatidic acid or LPA). The next three steps are localized to the endoplasmic reticulum membrane. The enzyme 1-acyl-sn-glycerol-3-phosphate acyltransferase converts LPA into phosphatidic acid (1,2-diacyl-sn-glycerol 3-phosphate) by esterifying an acyl-group to the sn-2 position of the glycerol backbone. Next, magnesium-dependent phosphatidate phosphatase catalyzes the conversion of phosphatidic acid into diacylglycerol. Last, the enzyme diacylglycerol O-acyltransferase synthesizes triacylglycerol from diacylglycerol and a fatty acyl-CoA.

## Reactions and transport
1. NADH + Dihydroxyacetone phosphate + Hydrogen Ion => NAD + Glycerol 3-phosphate; catalysed by Glycerol-3-phosphate dehydrogenase [NAD(+)], cytoplasmic (Gpd1l)
2. Isononadecanoyl-CoA + Glycerol 3-phosphate => Coenzyme A + LPA(i-19:0/0:0); catalysed by Glycerol-3-phosphate acyltransferase 2, mitochondrial (Gpat2)
3. Transport: LPA(i-19:0/0:0) [Mitochondrial Outer Membrane] => LPA(i-19:0/0:0) [Endoplasmic Reticulum Membrane]
4. LPA(i-19:0/0:0) + Isodocosanoyl-CoA => Coenzyme A + PA(i-19:0/i-22:0); catalysed by 1-acylglycerol-3-phosphate O-acyltransferase 1
5. Water + PA(i-19:0/i-22:0) => DG(i-19:0/i-22:0/0:0) + Phosphate; catalysed by Lipin 2
6. DG(i-19:0/i-22:0/0:0) + Isotridecanoyl-CoA => Coenzyme A + TG(i-19:0/i-22:0/i-13:0); catalysed by Diacylglycerol O-acyltransferase (Dgat1)

## Linked pathways
Glycolysis via Dihydroxyacetone phosphate

## Proteins
Glycerol-3-phosphate dehydrogenase [NAD(+)] (Gpd1l, D3ZAP9); Glycerol-3-phosphate acyltransferase 2, mitochondrial (Gpat2, D3ZI76); 1-acylglycerol-3-phosphate O-acyltransferase 1; Lipin 2; Diacylglycerol O-acyltransferase 1 (Dgat1, Q9ERM3)

## Metabolites
Coenzyme A; DG(i-19:0/i-22:0/0:0); Dihydroxyacetone phosphate; Glycerol 3-phosphate; Hydrogen Ion; Isodocosanoyl-CoA; Isononadecanoyl-CoA; Isotridecanoyl-CoA; LPA(i-19:0/0:0); NAD; NADH; PA(i-19:0/i-22:0); Phosphate; TG(i-19:0/i-22:0/i-13:0); Water

Pathway: De Novo Triacylglycerol Biosynthesis TG(i-19:0/i-22:0/i-13:0) (SMP0107276, PW108317)